One subsystem of 645462.3.PATRIC.KEGGprot.bhi (csbl/cdifficile_diet_interactions), a genome-scale metabolic model of an organism or community that the file does not name: 12 reactions and 37 genes.
The model file names no subsystems; reactions are grouped by the subsystem or pathway that their identifiers have in BiGG, VMH, KEGG or MetaCyc, so a group may be only a fragment of its pathway.
Gene identifiers with a prefix, such as cdc:CD196_3040, appear to be sequence matches in KEGG and can belong to other species.

1. (S)-2,3,4,5-tetrahydropyridine-2,6-dicarboxylate:NAD(P)+ oxidoreductase, EC 1.3.1.26
   tetrahydrodipicolinate + NAD <-> Dihydrodipicolinate + NADH + H+  (cytosol)
   Genes: cdc:CD196_3040 or cdf:CD630_32290

2. (S)-2,3,4,5-tetrahydropyridine-2,6-dicarboxylate:NAD(P)+ oxidoreductase, EC 1.3.1.26
   NADP + tetrahydrodipicolinate <-> NADPH + H+ + Dihydrodipicolinate  (cytosol)
   Genes: cdc:CD196_3040 or cdf:CD630_32290

3. 2-Aminoadipic Aminotransferase, EC 2.6.1.39
   L-2-Aminoadipate + 2-Oxoglutarate <-> 2-Oxoadipate + L-Glutamate  (cytosol)
   Genes: dgi:Desgi_0526 or cdc:CD196_3478 or cdc:CD196_2268 or ful:C4N20_08565 or cck:Ccar_08480 or aoe:Clos_1183 or roc:HF520_02675 or cdrk:B9W14_12950 or mas:Mahau_2250 or dai:Desaci_2415

4. N-Succinyl-L-2,6-Diaminoheptanedioate:2-Oxoglutarate Amino-Transferase, EC 2.6.1.17
   2-Oxoglutarate + N-Succinyl-L-2,6-diaminopimelate <-> N-Succinyl-L-2-amino-6-oxopimelate + L-Glutamate  (cytosol)
   Genes: cdc:CD196_1901

5. Succinyl-Coa:2,3,4,5-Tetrahydropyridine-2,6-Dicarboxylate N-Succinyltransferase, EC 2.3.1.117
   H2O + Succinyl-CoA + tetrahydrodipicolinate <-> N-Succinyl-L-2-amino-6-oxopimelate + CoA  (cytosol)
   Genes: cdc:CD196_3041

6. N-Succinyl-LL-2,6-diaminoheptanedioate amidohydrolase, EC 3.5.1.18
   N-Succinyl-L-2,6-diaminopimelate + H2O <-> LL-2,6-Diaminopimelate + Succinate  (cytosol)
   Genes: plx:CW734_04390 or cdc:CD196_0152 or cdc:CD196_0307 or jeh:EJN90_09380 or lacy:A4V08_35160 or bsj:UP17_02535 or tli:Tlie_0019 or cdc:CD196_1852 or puf:UFO1_1051 or pub:SAR11_0462

7. N6-Acetyl-LL-2,6-diaminoheptanedioate amidohydrolase, EC 3.5.1.47
   N-acetyl-LL-2,6-diaminopimelate + H2O <-> LL-2,6-Diaminopimelate + Acetate  (cytosol)
   Genes: cdf:CD630_32210 or mpz:Marpi_0578

8. DAPE, EC 5.1.1.7
   LL-2,6-Diaminopimelate <-> meso-2,6-Diaminopimelate  (cytosol)
   Genes: cdc:CD196_2430

9. DAP-decarboxylase, EC 4.1.1.20
   meso-2,6-Diaminopimelate + H+ -> L-Lysine + CO2  (cytosol)
   Genes: cdc:CD196_1917 or caer:CSV91_01285 or cdc:CD196_1728

10. Udp-N-Acetylmuramoyl-L-Alanyl-D-Glutamate:(L)-Meso-2,6-Diaminoheptanedioate Gamma-Ligase (Adp-Forming), EC 6.3.2.13
   ATP + meso-2,6-Diaminopimelate + UDP-N-acetylmuramoyl-L-alanyl-D-glutamate -> UDP-N-acetylmuramoyl-L-alanyl-D-gamma-glutamyl-meso-2-6-diaminopimelate + ADP + Phosphate + H+  (cytosol)
   Genes: cdc:CD196_2505 or smur:BWP33_05770

11. UDP-N-acetylmuramoyl-L-alanyl-D-glutamyl-meso-2,6-diaminopimeloyl-D-alanyl-D-alanine synthetase, EC 6.3.2.10, 6.3.2.15
   Ala-Ala + UDP-N-acetylmuramoyl-L-alanyl-D-gamma-glutamyl-meso-2-6-diaminopimelate + ATP <-> UDP-N-acetylmuramoyl-L-alanyl-D-glutamyl-6-carboxy-L-lysyl-D-alanyl- D-alanine + ADP + Phosphate + H+  (cytosol)
   Genes: thu:AC731_011185 or cdc:CD196_2496 or dsf:UWK_01734 or halk:CUU95_12670

12. Homocitrate Synthase, EC 2.3.3.14, 4.1.3.21
   H2O + Acetyl-CoA + 2-Oxoglutarate -> Homocitrate + CoA + H+  (cytosol)
   Genes: cdc:CD196_0781

Subsystem: Lysine biosynthesis